KBase model GCF_000196455.1: Fatty acid biosynthesis
Organism: Acetoanaerobium sticklandii
18 reactions and 9 genes.
The model file names no subsystems; reactions are grouped by the subsystem or pathway that their identifiers have in BiGG, VMH, KEGG or MetaCyc, so a group may be only a fragment of its pathway.

1. biotin-carboxyl-carrier-protein:carbon-dioxide ligase (ADP-forming), EC 6.3.4.14
   ATP + H2CO3 + Holo-[carboxylase] <=> ADP + Phosphate + H+ + Carboxybiotin-carboxyl-carrier protein  (cytosol)
   Genes: CLOST_RS04675 and CLOST_RS04950 and CLOST_RS04670
   KEGG R04385

2. [Acyl-carrier-protein] acetyltransferase
   CoA + H+ + hexadecanoyl-acp <=> Palmitoyl-CoA + ACP  (cytosol)
   Genes: CLOST_RS04710

3. Malonyl-CoA:[acyl-carrier-protein] S-malonyltransferase, EC 2.3.1.39, 2.3.1.85, 2.3.1.86
   H+ + Malonyl-CoA + ACP <=> CoA + Malonyl-acyl-carrierprotein-  (cytosol)
   Genes: CLOST_RS04710
   KEGG R01626

4. butyryl-[acyl-carrier protein]:malonyl-[acyl-carrier-protein] C-acyltransferase (decarboxylating), EC 2.3.1.179, 2.3.1.180, 2.3.1.41
   Butyryl-ACP + Malonyl-acyl-carrierprotein- => CO2 + 3-Oxohexanoyl-[acp] + ACP  (cytosol)
   Genes: CLOST_RS04720 and CLOST_RS04695
   KEGG R04952

5. (3R)-3-Hydroxyhexanoyl-[acyl-carrier-protein]:NADP+ oxidoreductase, EC 1.1.1.100, 2.3.1.85, 2.3.1.86
   NADP + D-3-Hydroxyhexanoyl-[acp] <=> NADPH + 3-Oxohexanoyl-[acp]  (cytosol)
   Genes: CLOST_RS04715 and CLOST_RS04005 and CLOST_RS01140
   KEGG R04953

6. acetyl-CoA:[acyl-carrier-protein] S-acetyltransferase, EC 2.3.1.179, 2.3.1.180, 2.3.1.38
   Acetyl-CoA + ACP <=> CoA + Acetyl-ACP  (cytosol)
   Genes: CLOST_RS04720 and CLOST_RS04695
   KEGG R01624

7. Acyl-[acyl-carrier-protein]:malonyl-[acyl-carrier-protein] C-acyltransferase (decarboxylating), EC 2.3.1.179, 2.3.1.180, 2.3.1.41
   Malonyl-acyl-carrierprotein- + Acetyl-ACP => CO2 + Acetoacetyl-ACP + ACP  (cytosol)
   Genes: CLOST_RS04720 and CLOST_RS04695
   KEGG R04355

8. (3R)-3-Hydroxybutanoyl-[acyl-carrier protein]:NADP+ oxidoreductase, EC 1.1.1.100, 2.3.1.85, 2.3.1.86
   NADP + (R)-3-Hydroxybutanoyl-[acyl-carrier protein] <=> NADPH + Acetoacetyl-ACP  (cytosol)
   Genes: CLOST_RS04715 and CLOST_RS04005 and CLOST_RS01140
   KEGG R04533

9. hexanoyl-[acyl-carrier protein]:malonyl-[acyl-carrier-protein] C-acyltransferase (decarboxylating), EC 2.3.1.179, 2.3.1.180, 2.3.1.41
   H+ + Hexanoyl-ACP + Malonyl-acyl-carrierprotein- => CO2 + 3-oxooctanoyl-acp + ACP  (cytosol)
   Genes: CLOST_RS04720 and CLOST_RS04695
   KEGG R04957

10. (3R)-3-Hydroxyoctanoyl-[acyl-carrier-protein]:NADP+ oxidoreductase, EC 1.1.1.100, 2.3.1.85, 2.3.1.86
   NADP + (R)-3-Hydroxyoctanoyl-[acyl-carrier protein] <=> NADPH + H+ + 3-oxooctanoyl-acp  (cytosol)
   Genes: CLOST_RS04715 and CLOST_RS04005 and CLOST_RS01140
   KEGG R04536

11. Decanoyl-[acyl-carrier protein]:malonyl-[acyl-carrier-protein] C-acyltransferase (decarboxylating), EC 2.3.1.179, 2.3.1.180, 2.3.1.41
   Decanoyl-ACP + Malonyl-acyl-carrierprotein- => CO2 + 3-oxododecanoyl-acp + ACP  (cytosol)
   Genes: CLOST_RS04720 and CLOST_RS04695
   KEGG R04963

12. (3R)-3-Hydroxydodecanoyl-[acyl-carrier-protein]:NADP+ oxidoreductase, EC 1.1.1.100, 2.3.1.85, 2.3.1.86
   NADP + D-3-Hydroxydodecanoyl-[acp] <=> NADPH + 3-oxododecanoyl-acp  (cytosol)
   Genes: CLOST_RS04715 and CLOST_RS04005 and CLOST_RS01140
   KEGG R04964

13. dodecanoyl-[acyl-carrier-protein]:malonyl-[acyl-carrier-protein] C-acyltransferase (decarboxylating), EC 2.3.1.179, 2.3.1.180, 2.3.1.41
   Dodecanoyl-ACP + Malonyl-acyl-carrierprotein- => CO2 + 3-oxotetradecanoyl-acp + ACP  (cytosol)
   Genes: CLOST_RS04720 and CLOST_RS04695
   KEGG R04726

14. (3R)-3-Hydroxytetradecanoyl-[acyl-carrier-protein]:NADP+ oxidoreductase, EC 1.1.1.100, 2.3.1.85, 2.3.1.86
   NADP + HMA <=> NADPH + 3-oxotetradecanoyl-acp  (cytosol)
   Genes: CLOST_RS04715 and CLOST_RS04005 and CLOST_RS01140
   KEGG R04566

15. Tetradecanoyl-[acyl-carrier protein]:malonyl-[acyl-carrier-protein] C-acyltransferase (decarboxylating), EC 2.3.1.179, 2.3.1.180, 2.3.1.41
   Myristoyl-ACP + Malonyl-acyl-carrierprotein- => CO2 + 3-oxohexadecanoyl-acp + ACP  (cytosol)
   Genes: CLOST_RS04720 and CLOST_RS04695
   KEGG R04968

16. (3R)-3-Hydroxypalmitoyl-[acyl-carrier-protein]:NADP+ oxidoreductase, EC 1.1.1.100, 2.3.1.85, 2.3.1.86
   NADP + R-3-hydroxypalmitoyl-acyl-carrierprotein- <=> NADPH + 3-oxohexadecanoyl-acp  (cytosol)
   Genes: CLOST_RS04715 and CLOST_RS04005 and CLOST_RS01140
   KEGG R04543

17. Octanoyl-[acyl-carrier protein]:malonyl-[acyl-carrier-protein] C-acyltransferase (decarboxylating), EC 2.3.1.179, 2.3.1.180, 2.3.1.41
   Octanoyl-ACP + Malonyl-acyl-carrierprotein- => CO2 + 3-oxodecanoyl-acp + ACP  (cytosol)
   Genes: CLOST_RS04720 and CLOST_RS04695
   KEGG R04960

18. (3R)-3-Hydroxydecanoyl-[acyl-carrier-protein]:NADP+ oxidoreductase, EC 1.1.1.100, 2.3.1.85, 2.3.1.86
   NADP + (R)-3-Hydroxydecanoyl-[acyl-carrier protein] <=> NADPH + H+ + 3-oxodecanoyl-acp  (cytosol)
   Genes: CLOST_RS04715 and CLOST_RS04005 and CLOST_RS01140
   KEGG R04534

Genes: CLOST_RS04720, CLOST_RS04695, CLOST_RS04675, CLOST_RS04950, CLOST_RS04670, CLOST_RS04710, CLOST_RS04715, CLOST_RS04005, CLOST_RS01140